R_gnavus (DriesClose/Validation-PaRMMoSaHN): serotonin and melatonin biosynthesis
Organism: an organism or community that the file does not name
6 reactions and 1 gene.

- H+ + L-Tryptophan -> CO2 + Tryptamine in the cytosol. L-Tryptophan decarboxy-lyase (EC 4.1.1.105), encoded by BPNJPA_01635.
- H+ + L-Phenylalanine -> CO2 + Phenethylamine in the cytosol. L-phenylalanine carboxy-lyase (phenylethylamine-forming) (EC 4.1.1.28, 4.1.1.26, 4.1.1.27), encoded by BPNJPA_01635.
- H+ + L-Tyrosine -> CO2 + Tyramine in the cytosol. L-tyrosine carboxy-lyase (tyramine-forming) (EC 4.1.1.28, 4.1.1.25), encoded by BPNJPA_01635.
- H+ + L-Dopa -> CO2 + Dopamine in the cytosol. 3,4-Dihydroxy-L-phenylalanine carboxy-lyase (EC 4.1.1.28, 4.1.1.25), encoded by BPNJPA_01635.
- H+ + 5-Hydroxy-L-tryptophan -> CO2 + Serotonin in the cytosol. 5-Hydroxy-L-tryptophan decarboxy-lyase (EC 4.1.1.28, 4.1.1.26, 4.1.1.27), encoded by BPNJPA_01635.
- H+ + 5-Hydroxykynurenine -> CO2 + 5-Hydroxykynurenamine in the cytosol. 5-Hydroxykynurenamine decarboxy-lyase (EC 4.1.1.28, 4.1.1.26, 4.1.1.27), encoded by BPNJPA_01635.